One subsystem of BiGGr 562_13960, a genome-scale metabolic model of Escherichia coli (genome 562.13960): 8 reactions and 9 genes.
The model file names no subsystems; reactions are grouped by the subsystem or pathway that their identifiers have in BiGG, VMH, KEGG or MetaCyc, so a group may be only a fragment of its pathway.

1. histidinol dehydrogenase, EC 1.1.1.23
   H2O + L-histidinol(1+) + 2 NAD(1-) → 3 hydron + L-histidine zwitterion + 2 NADH(2-)  (cytosol)
   Genes: JNBFECAK_02019

2. phosphoribosylpyrophosphate synthetase, EC 2.7.6.1
   ATP(4-) + D-ribofuranose 5-phosphate(2-) ⇌ adenosine 5'-monophosphate(2-) + hydron + 5-O-phosphonato-alpha-D-ribofuranosyl diphosphate(5-)  (cytosol)
   Genes: JNBFECAK_01230

3. ATP phosphoribosyltransferase, EC 2.4.2.17
   ATP(4-) + 5-O-phosphonato-alpha-D-ribofuranosyl diphosphate(5-) → diphosphate(3-) + 1-(5-phospho-beta-D-ribosyl)-ATP(6-)  (cytosol)
   Genes: JNBFECAK_02018

4. phosphoribosyl-ATP pyrophosphatase, EC 3.6.1.31
   H2O + 1-(5-phospho-beta-D-ribosyl)-ATP(6-) → hydron + diphosphate(3-) + 1-(5-phosphonato-beta-D-ribosyl)-5'-AMP(4-)  (cytosol)
   Genes: JNBFECAK_02025

5. 1-(5-phosphoribosyl)-5-[(5-phosphoribosylamino)methylideneamino)imidazole-4-carboxamide isomerase, EC 5.3.1.16
   1-(5-phospho-beta-D-ribosyl)-5-[(5-phospho-beta-D-ribosylamino)methylideneamino]imidazole-4-carboxamide(4-) ⇌ 5-[(5-phospho-1-deoxy-D-ribulos-1-ylimino)methylamino]-1-(5-phospho-beta-D-ribosyl)imidazole-4-carboxamide(4-)  (cytosol)
   Genes: JNBFECAK_02023

6. Imidazole-glycerol-3-phosphate synthase, EC 2.4.2.-, 4.1.3.-, 4.3.2.
   L-glutamine + 5-[(5-phospho-1-deoxy-D-ribulos-1-ylimino)methylamino]-1-(5-phospho-beta-D-ribosyl)imidazole-4-carboxamide(4-) → 5-amino-1-(5-phospho-D-ribosyl)imidazole-4-carboxamide(2-) + D-erythro-1-(imidazol-4-yl)glycerol 3-phosphate(2-) + L-glutamate(1-) + hydron  (cytosol)
   Genes: JNBFECAK_02022 and JNBFECAK_02024

7. imidazoleglycerol-phosphate dehydratase, EC 4.2.1.19
   D-erythro-1-(imidazol-4-yl)glycerol 3-phosphate(2-) → H2O + 3-(imidazol-4-yl)-2-oxopropyl phosphate(2-)  (cytosol)
   Genes: JNBFECAK_02021

8. histidinol-phosphate transaminase, EC 2.6.1.9
   L-glutamate(1-) + 3-(imidazol-4-yl)-2-oxopropyl phosphate(2-) → 2-oxoglutarate(2-) + L-histidinol phosphate(1-)  (cytosol)
   Genes: JNBFECAK_02020

Genes: JNBFECAK_02018, JNBFECAK_02019, JNBFECAK_02021, JNBFECAK_01230, JNBFECAK_02025, JNBFECAK_02023, JNBFECAK_02020, JNBFECAK_02022, JNBFECAK_02024

Subsystem: Histidine metabolism